Organism: Saccharomyces cerevisiae
Category: Metabolite Pathway / Metabolic

Description
The biosynthesis of cardiolipin (CL) begins in the endoplasmic reticulum. Glycerone phosphate interacts with an NADPH resulting in the release of NADP and glycerol 3-phosphate. Glycerol 3-phosphate reacts with glycerol-3-phosphate O-acyltransferase resulting in the release of 1-acyl-sn-glycerol 3-phosphate (lysophosphatidic acid or LysoPA). The resulting compound reacts with an acyl-CoA via lysophosphatidate acyltransferase, resulting in the release of a phosphatidic acid (PA or 1,2-diacyl-sn-glycerol 3-phosphate). Phosphatidic acid is transported to the mitochondrial outer membrane. Once in, it gets transported into the mitochondrial inner membrane. The phosphatidic acid reacts with cytidine triphosphate through a phosphatidate cytidyltransferase resulting in the release of a CDP-diacylglycerol (CDP-DG). The resulting compound reacts with a glycerol 3-phosphate through a CDP-diacylglycerol-glycerol-3-phosphate 3-phosphatidyltransferase resulting in the release of cytidine monophosphate and phosphatidylglycerophosphate (PGP). PGP reacts with phosphatidylglycerophosphatase GEP4 resulting in the release of phosphatidylglycerol (PG). PG reacts with a CDP-DG through a cardiolipin synthase resulting in the release of CL and cytidine monophosphate. Cardiolipin remodelling begins with the removal of an acyl chain to form 1-monolysocardiolipin (1-MLCL) via the lipase Cld1p. This is followed by the enzyme Taz1p transferring an acyl chain from a phospholipid (e.g. phosphatidylcholine) to reform cardiolipin.

Steps
1. Hydrogen Ion + Glycerone phosphate + NADPH => NADP + Glycerol 3-phosphate
2. (2E)-Hexadecenoyl-CoA + Glycerol 3-phosphate => Coenzyme A + 1-palmitoylglycerol 3-phosphate; enzyme: Glycerol-3-phosphate O-acyltransferase (GPT2, SCT1)
3. Palmityl-CoA + 1-palmitoylglycerol 3-phosphate => Coenzyme A + PA(12:0/15:0); enzyme: oleoyl-CoA: lysophosphatidate acyltransferase (LOA1, ALE1, TGL4, SLC1, TGL5)
4. Transport: PA(12:0/15:0) [Mitochondrial Outer Membrane] => PA(12:0/15:0) [Inner Membrane]; transporter: Ups1/Mdm35p heterodimer (UPS1, MDM35)
5. Transport: PA(12:0/15:0) [Endoplasmic Reticulum] => PA(12:0/15:0) [Mitochondrial Outer Membrane]; transporter: ERMES COMPLEX (MMM1, MDM12, MDM10, MDM34)
6. Cytidine triphosphate + Hydrogen Ion + PA(12:0/15:0) => CDP-DG(12:0/15:0) + Pyrophosphate; enzyme: Phosphatidate cytidylyltransferase (CDS1, TAM41); EC 2.7.7.41
7. CDP-DG(12:0/15:0) + Glycerol 3-phosphate => Cytidine monophosphate + PGP(16:0/16:0) + Hydrogen Ion; enzyme: CDP-diacylglycerol--glycerol-3-phosphate 3-phosphatidyltransferase (PGS1); EC 2.7.8.5
8. Water + PGP(16:0/16:0) => PG(16:0/16:0) + Phosphate; enzyme: Phosphatidylglycerophosphatase GEP4, mitochondrial (GEP4); EC 3.1.3.27
9. PG(16:0/16:0) + CDP-DG(20:0/25:1(11Z)) => Cytidine monophosphate + Hydrogen Ion + CL(12:0/15:0/20:0/25:1(11Z)); enzyme: Cardiolipin synthase (CMP-forming) (CRD1); EC 2.7.8.41
10. CL(12:0/15:0/20:0/25:1(11Z)) => CL(12:0/15:0/20:0/25:1(11Z)) (the change is not specified)
11. CL(12:0/15:0/20:0/25:1(11Z)) => 1-MLCL(0:0/12:0/15:0/20:0); enzyme: lipase Cldp1 (CENPK1137D_3078)
12. 1-MLCL(0:0/12:0/15:0/20:0) => 2-MLCL(12:0/15:0/20:0/0:0)
13. 2-MLCL(12:0/15:0/20:0/0:0) => 2-MLCL(12:0/15:0/20:0/0:0) (the change is not specified)
14. 2-MLCL(12:0/15:0/20:0/0:0) => CL(12:0/15:0/20:0/25:1(11Z)); enzyme: transacylase Taz1p (CENPK1137D_1833)

Proteins
Glycerol-3-phosphate O-acyltransferase 2 (GPT2, P36148); Glycerol-3-phosphate O-acyltransferase 1 (SCT1, P32784); acyl-CoA:lyso-phospholipid acyltransferase (ALE1, Q08548); Probable 1-acyl-sn-glycerol-3-phosphate acyltransferase (SLC1, P33333); Lipase 4 (TGL4, P36165); Lysophosphatidic acid:oleoyl-CoA acyltransferase 1 (LOA1, Q06508); Lipase 5 (TGL5, Q12043); CDP-diacylglycerol--glycerol-3-phosphate 3-phosphatidyltransferase (PGS1, P25578); Phosphatidate cytidylyltransferase, mitochondrial (TAM41, P53230); Phosphatidylglycerophosphatase GEP4, mitochondrial (GEP4, P38812); Protein UPS1, mitochondrial (UPS1, Q05776); Mitochondrial distribution and morphology protein 34 (MDM34, P53083); Phosphatidate cytidylyltransferase (CDS1, P38221); Mitochondrial distribution and morphology protein 35 (MDM35, O60200); Maintenance of mitochondrial morphology protein 1 (MMM1, P41800); Mitochondrial distribution and morphology protein 10 (MDM10, P18409); Mitochondrial distribution and morphology protein 12 (MDM12, Q92328); Cardiolipin synthase (CMP-forming) (CRD1, Q07560); lipase Cldp1 (CENPK1137D_3078, N1P9W4); transacylase Taz1p (CENPK1137D_1833, N1NWI7)

Metabolites
(2E)-Hexadecenoyl-CoA; 1-MLCL(0:0/12:0/15:0/20:0); 1-palmitoylglycerol 3-phosphate; 2-MLCL(12:0/15:0/20:0/0:0); CDP-DG(12:0/15:0); CDP-DG(20:0/25:1(11Z)); CL(12:0/15:0/20:0/25:1(11Z)); Coenzyme A; Cytidine monophosphate; Cytidine triphosphate; Glycerol 3-phosphate; Glycerone phosphate; Hydrogen Ion; NADP; NADPH; PA(12:0/15:0); PG(16:0/16:0); PGP(16:0/16:0); Palmityl-CoA; Phosphate; Pyrophosphate; Water

References
PMID 8196651, PMID 7961476, PMID 15210723, PMID 7476212, PMID 8789261, PMID 9169874, PMID 11544256, PMID 8196765, PMID 24374639, PMID 7608137, PMID 1332308, PMID 8972579, PMID 8203164

Pathway: Cardiolipin Biosynthesis CL(12:0/15:0/20:0/25:1(11Z)) (SMP0006116, PW006914)